One subsystem of Model Exported from COBRA Toolbox (HaijiaoShi/BIM), a genome-scale metabolic model of an organism or community that the file does not name: 12 reactions and 3 genes.
The model file names no subsystems; reactions are grouped by the subsystem or pathway that their identifiers have in BiGG, VMH, KEGG or MetaCyc, so a group may be only a fragment of its pathway.

1. sn-Glycerol-3-phosphate:NAD+ 2-oxidoreductase (No1), EC 1.1.1.8, 1.1.1.94
   pmet_G3PD1 + 0.038688 prot_AOT13_RS15675 => Glyceronephosphate + NADH  (cytosol)
   Genes: RTMO01003

2. sn-Glycerol-3-phosphate:NAD+ 2-oxidoreductase (No2), EC 1.1.1.8, 1.1.1.94
   pmet_G3PD1 + 0.098584 prot_GK2220 => Glyceronephosphate + NADH  (cytosol)
   Genes: RTMO01003

3. 3-methylbutyryl-CoA:[acyl-carrier-protein] transferase
   Acyl-carrier + 3-Methylbutanoyl-CoA => CoA + H+ + 3-Methylbutanoyl-ACP  (cytosol)
   Genes: RTMO06151

4. 3-methylbutyryl-CoA:[acyl-carrier-protein] transferase (reversible)
   CoA + H+ + 3-Methylbutanoyl-ACP => Acyl-carrier + 3-Methylbutanoyl-CoA  (cytosol)
   Genes: RTMO06151

5. isobutyryl-CoA:[acyl-carrier-protein] transferase
   Acyl-carrier + 2-Methylpropanoyl-CoA => CoA + H+ + 2-Methylpropanoyl-ACP  (cytosol)
   Genes: RTMO06152

6. isobutyryl-CoA:[acyl-carrier-protein] transferase (reversible)
   CoA + H+ + 2-Methylpropanoyl-ACP => Acyl-carrier + 2-Methylpropanoyl-CoA  (cytosol)
   Genes: RTMO06152

7. ethanolamine ammonia-lyase (acetaldehyde-forming)
   etha => Acetaldehyde + Ammonium  (cytosol)

8. ethanolamine ammonia-lyase (acetaldehyde-forming) (reversible)
   Acetaldehyde + Ammonium => etha  (cytosol)

9. sn-Glycero-3-phosphoethanolamine glycerophosphohydrolase (reversible)
   etha + sn-Glycerol => sn-Glycero-3-phosphoethanolamine; + H2O  (cytosol)

10. sn-Glycero-3-phosphoethanolamine glycerophosphohydrolase
   sn-Glycero-3-phosphoethanolamine; + H2O => etha + sn-Glycerol  (cytosol)

11. sn-Glycero-3-phosphocholine glycerophosphohydrolase (reversible)
   Choline + sn-Glycerol => sn-Glycero-3-phosphocholine; + H2O  (cytosol)

12. sn-Glycero-3-phosphocholine glycerophosphohydrolase
   sn-Glycero-3-phosphocholine; + H2O => Choline + sn-Glycerol  (cytosol)

Subsystem: Glycerophospholipid metabolism